A KEGG organism pathway
Organism: Hymenobacter sp. APR13 (Prokaryotes > Bacteria > Bacteroidota > Hymenobacter)
Genes are placed on KEGG's reference pathway by orthology. The organism may not use every step.

## Reactions
  Hydrogen selenide => Selenophosphoric acid. ATP + Hydrogen selenide + H2O <=> AMP + Selenophosphoric acid + Orthophosphate (R03595, EC 2.7.9.3). Catalysed by selenide, water dikinase: N008_06245.
  Selenate => Adenylyl selenate. ATP + Selenate <=> Diphosphate + Adenylyl selenate (R04929, EC 2.7.7.4). Catalysed by sulfate adenylyltransferase subunit 1: N008_15445; sulfate adenylyltransferase subunit 2: N008_15450.
  Se-Methyl-L-selenocysteine => Methaneselenol. Se-Methyl-L-selenocysteine + H2O <=> Pyruvate + Ammonia + Methaneselenol (R09366, EC 4.4.1.1). Catalysed by cystathionine gamma-lyase: N008_12435.
  Selenohomocysteine => L-Selenomethionine. Selenohomocysteine + 5-Methyltetrahydropteroyltri-L-glutamate <=> L-Selenomethionine + Tetrahydropteroyltri-L-glutamate (R09365, EC 2.1.1.13). Catalysed by 5-methyltetrahydrofolate--homocysteine methyltransferase: N008_09100.
  L-Selenomethionine => Methaneselenol. L-Selenomethionine + H2O <=> Methaneselenol + Ammonia + 2-Oxobutanoate (R04770, EC 4.4.1.1, 4.4.1.11). Catalysed by cystathionine gamma-lyase: N008_12435; methionine-gamma-lyase: N008_14685.
  L-Selenomethionine => Selenomethionyl-tRNA(Met). ATP + L-Selenomethionine + tRNA(Met) <=> AMP + Diphosphate + Selenomethionyl-tRNA(Met) (R04773, EC 6.1.1.10). Catalysed by methionyl-tRNA synthetase: N008_04410.
  Selenite => Hydrogen selenide. Hydrogen selenide + 3 NADP+ + 3 H2O <=> Selenite + 3 NADPH + 5 H+ (R03596, EC 1.8.1.9). Catalysed by thioredoxin reductase (NADPH): N008_08490, N008_12400, N008_18330.
  Methylselenic acid => Methaneselenol. 2 NADPH + 2 H+ + Methylselenic acid <=> 2 NADP+ + 2 H2O + Methaneselenol (R09372, EC 1.8.1.9). Catalysed by thioredoxin reductase (NADPH): N008_08490, N008_12400, N008_18330.

This pathway is Selenocompound metabolism - Hymenobacter sp. APR13.
KEGG pathway hym00450
Class: Metabolism > Metabolism of other amino acids
